One subsystem of Streptococcus_criceti_MAG_02__testmultiplegenomes_RAST_fbamodel_SEED_model (TheMEMOLab/SalmonMicrobialGenomeAtlas_SMGA), a genome-scale metabolic model of Streptococcus criceti: 10 reactions and 3 genes.
The model file names no subsystems; reactions are grouped by the subsystem or pathway that their identifiers have in BiGG, VMH, KEGG or MetaCyc, so a group may be only a fragment of its pathway.

1. 1-hydroxy-2-methyl-2-(E)-butenyl 4-diphosphate reductase (dmpp), EC 1.17.1.2
   NADH + H+ + 1-Hydroxy-2-methyl-2-butenyl 4-diphosphate → H2O + NAD + DMAPP  (cytosol_0)
   Genes: Streptococcus_criceti_MAG_02__testmultiplegenomes.RAST.CDS.2644

2. Dimethylallyl-diphosphate:isopentenyl-diphosphate, EC 2.5.1.1
   Isopentenyldiphosphate + DMAPP → PPi + H+ + Geranyldiphosphate  (cytosol_0)
   Genes: unknown gene

3. Geranyl-diphosphate:isopentenyl-diphosphate geranyltrans-transferase, EC 2.5.1.10
   Isopentenyldiphosphate + Geranyldiphosphate → PPi + H+ + Farnesyldiphosphate  (cytosol_0)
   Genes: Streptococcus_criceti_MAG_02__testmultiplegenomes.RAST.CDS.438

4. (2E,6E)-farnesyl-diphosphate:isopentenyl-diphosphate farnesyltranstransferase (adding 4 isopentenyl units), EC 2.5.1.30
   Farnesyldiphosphate + 4 Isopentenyldiphosphate → all-trans-Heptaprenyl diphosphate + 4 H+ + 4 PPi  (cytosol_0)
   Genes: unknown gene

5. isopentenyl-diphosphate:NAD(P)+ oxidoreductase, EC 1.17.1.2
   NADPH + H+ + 1-Hydroxy-2-methyl-2-butenyl 4-diphosphate → H2O + NADP + Isopentenyldiphosphate  (cytosol_0)
   Genes: Streptococcus_criceti_MAG_02__testmultiplegenomes.RAST.CDS.2644

6. 2E 6E farnesyl diphosphate isopentenyl diphosphate cistransferase adding 8 isopentenyl units, EC 2.5.1.31
   7 Isopentenyldiphosphate + trans,trans,cis-Geranylgeranyl diphosphate → 7 H+ + Bactoprenyl diphosphate + 7 PPi  (cytosol_0)
   Genes: unknown gene

7. 1-Deoxy-D-xylulose-5-phosphate isomeroreductase, EC 1.1.1.267
   H+ + 1-deoxy-D-xylulose5-phosphate + NADPH → NADP + 2-C-methyl-D-erythritol4-phosphate  (cytosol_0)
   Genes: unknown gene

8. CTP: 2-C-Methyl-D-erythritol 4-phosphate cytidylyltransferase, EC 2.7.7.60
   CTP + 2-C-methyl-D-erythritol4-phosphate → 4--cytidine5-diphospho-2-C-methyl-D-erythritol + PPi  (cytosol_0)
   Genes: unknown gene

9. ATP 4 Cytidine 5 diphospho 2 C methyl D erythritol 2 phosphotransferase, EC 2.7.1.148
   ATP + 4--cytidine5-diphospho-2-C-methyl-D-erythritol → 2-phospho-4--cytidine5-diphospho-2-C-methyl-D-erythritol + ADP + H+  (cytosol_0)
   Genes: unknown gene

10. 2 Phospho 4 cytidine 5 diphospho 2 C methyl D erythritol CMP lyase cyclizing, EC 4.6.1.12
   2-phospho-4--cytidine5-diphospho-2-C-methyl-D-erythritol ⇌ CMP + 2-C-methyl-D-erythritol2-4-cyclodiphosphate  (cytosol_0)
   Genes: Streptococcus_criceti_MAG_02__testmultiplegenomes.RAST.CDS.1458

Subsystem: Terpenoid backbone biosynthesis